One subsystem of 940296.3 (emmamglass/PATHGENN), a genome-scale metabolic model of Neisseria gonorrhoeae TCDC-NG08107: 3 reactions and 2 genes.
The model file names no subsystems; reactions are grouped by the subsystem or pathway that their identifiers have in BiGG, VMH, KEGG or MetaCyc, so a group may be only a fragment of its pathway.
The model names genes by KEGG entries, such as fam:OYT1_ch0909. These are probably homologs, not this organism's own genes.

- 4-Methylcatechol + O2 → 2-Hydroxy-5-methyl-cis,cis-muconic semialdehyde + H+ in the cytosol. 4-Methylcatechol:oxygen 2,3-oxidoreductase(decyclizing) (EC 1.13.11.2), encoded by fam:OYT1_ch0909.
- O2 + 3-Methylcatechol → 2-Hydroxy-6-oxo-hept-2,4-dienoate + H+ in the cytosol. 3-Methylcatechol:oxygen 2,3-oxidoreductase(decyclizing) (EC 1.13.11.2), encoded by fam:OYT1_ch0909.
- 2-Hydroxy-5-methyl-cis,cis-muconate ⇌ 2-Oxo-5-methyl-cis-muconate in the cytosol. 2-Hydroxy-5-Methyl-Cis,Cis-Muconate 2-Oxo-5-Methyl-Cis-Muconate Isomerase (EC 5.3.2.-), encoded by ngo:NGO1048.

Subsystem: Xylene degradation